Butanoate metabolism in Salimicrobium jeotgali
Subsystem of KBase model GCF_001685435.2, a genome-scale metabolic model of Salimicrobium jeotgali. It holds 3 reactions and 11 genes.
The model file names no subsystems; reactions are grouped by the subsystem or pathway that their identifiers have in BiGG, VMH, KEGG or MetaCyc, so a group may be only a fragment of its pathway.

reaction | equation | compartment | EC | gene rule | PMID
rxn02527_c0: rxn02527 | NADH + H+ + Butanal <-> NAD + n-Butanol | cytosol | 1.1.1.- | AAV35_RS04040 | -
rxn00988_c0: Acetoacetate:CoA ligase (AMP-forming) | ATP + CoA + Acetoacetate -> PPi + AMP + H+ + Acetoacetyl-CoA | cytosol | 6.2.1.16 | AAV35_RS11170 and AAV35_RS01540 and AAV35_RS02995 and AAV35_RS04885 and AAV35_RS11700 and AAV35_RS11680 and AAV35_RS08340 and AAV35_RS09465 and AAV35_RS08665 | -
rxn01236_c0: ATP:butanoate 1-phosphotransferase | ATP + Butyrate <-> ADP + Butanoylphosphate | cytosol | 2.7.2.7 | AAV35_RS05875 | -

Genes: AAV35_RS04040, AAV35_RS11170, AAV35_RS01540, AAV35_RS02995, AAV35_RS04885, AAV35_RS11700, AAV35_RS11680, AAV35_RS08340, AAV35_RS09465, AAV35_RS08665, AAV35_RS05875